Metabolic pathways - Chlamydia trachomatis G/9301 (part 2 of 3)
KEGG pathway ctv01100
Organism: Chlamydia trachomatis G/9301 (Prokaryotes > Bacteria > Chlamydiota > Chlamydia)
Genes are placed on KEGG's reference pathway by orthology. The organism may not use every step.

Reductive pentose phosphate cycle (Calvin cycle) (module M00165, partly present):
(7) D-Fructose 6-phosphate + D-Glyceraldehyde 3-phosphate <=> D-Erythrose 4-phosphate + D-Xylulose 5-phosphate. Reaction R01067 (CTG9301_03985), as in step 8 of module M00004.
(8) D-Erythrose 4-phosphate + Glycerone phosphate <=> Sedoheptulose 1,7-bisphosphate. Sedoheptulose 1,7-bisphosphate <=> Glycerone phosphate + D-Erythrose 4-phosphate (R01829, EC 4.1.2.13). Catalysed by fructose-bisphosphate aldolase, class I: CTG9301_01105.
(9) From the product of step 7: D-Erythrose 4-phosphate + D-Fructose 6-phosphate <=> Sedoheptulose 7-phosphate + D-Glyceraldehyde 3-phosphate. Reaction R08575 (CTG9301_01600), as in step 7 of module M00004.
(10) From the product of step 8: Sedoheptulose 1,7-bisphosphate <=> Sedoheptulose 7-phosphate. Reaction R01845. No gene is listed for this step.
(11) Sedoheptulose 7-phosphate + D-Glyceraldehyde 3-phosphate <=> D-Ribose 5-phosphate + D-Xylulose 5-phosphate. Reaction R01641 (CTG9301_03985), as in step 6 of module M00004.
(12) D-Ribose 5-phosphate <=> D-Ribulose 5-phosphate. Reaction R01056 (CTG9301_01095), as in step 5 of module M00004.
(13) From the product of step 11: D-Xylulose 5-phosphate <=> D-Ribulose 5-phosphate. Reaction R01529 (CTG9301_00625), as in step 4 of module M00004.
(14) D-Ribulose 5-phosphate <=> D-Ribulose 1,5-bisphosphate. Reaction R01523. No gene is listed for this step.

Riboflavin biosynthesis, plants and bacteria, GTP => riboflavin/FMN/FAD (module M00125, partly present):
(1) GTP <=> 2,5-Diamino-6-(5-phospho-D-ribosylamino)pyrimidin-4(3H)-one. Reaction R00425 (CTG9301_03880), as in step 1 of module M00840.
(2) 2,5-Diamino-6-(5-phospho-D-ribosylamino)pyrimidin-4(3H)-one <=> 5-Amino-6-(5'-phosphoribosylamino)uracil. 2,5-Diamino-6-(5-phospho-D-ribosylamino)pyrimidin-4(3H)-one + H2O <=> 5-Amino-6-(5'-phosphoribosylamino)uracil + Ammonia (R03459, EC 3.5.4.26). Catalysed by diaminohydroxyphosphoribosylaminopyrimidine deaminase / 5-amino-6-(5-phosphoribosylamino)uracil reductase: CTG9301_03875.
(3) 5-Amino-6-(5'-phosphoribosylamino)uracil <=> 5-Amino-6-(5'-phospho-D-ribitylamino)uracil. 5-Amino-6-(5'-phospho-D-ribitylamino)uracil + NADP+ <=> 5-Amino-6-(5'-phosphoribosylamino)uracil + NADPH + H+ (R03458, EC 1.1.1.193). Catalysed by diaminohydroxyphosphoribosylaminopyrimidine deaminase / 5-amino-6-(5-phosphoribosylamino)uracil reductase: CTG9301_03875.
(4) 5-Amino-6-(5'-phospho-D-ribitylamino)uracil <=> 5-Amino-6-(1-D-ribitylamino)uracil. Reaction R07280. No gene is listed for this step.
(5) New starting compound: D-Ribulose 5-phosphate <=> L-3,4-Dihydroxybutan-2-one 4-phosphate. D-Ribulose 5-phosphate <=> L-3,4-Dihydroxybutan-2-one 4-phosphate + Formate (R07281, EC 4.1.99.12). Catalysed by 3,4-dihydroxy 2-butanone 4-phosphate synthase / GTP cyclohydrolase II: CTG9301_03880.
(6) 5-Amino-6-(1-D-ribitylamino)uracil + L-3,4-Dihydroxybutan-2-one 4-phosphate <=> 6,7-Dimethyl-8-(D-ribityl)lumazine. 5-Amino-6-(1-D-ribitylamino)uracil + L-3,4-Dihydroxybutan-2-one 4-phosphate <=> 6,7-Dimethyl-8-(D-ribityl)lumazine + 2 H2O + Orthophosphate (R04457, EC 2.5.1.78). Catalysed by 6,7-dimethyl-8-ribityllumazine synthase: ribH (CTG9301_03885).
(7) 6,7-Dimethyl-8-(D-ribityl)lumazine <=> Riboflavin. 2 6,7-Dimethyl-8-(D-ribityl)lumazine <=> Riboflavin + 5-Amino-6-(1-D-ribitylamino)uracil (R00066, EC 2.5.1.9). Catalysed by riboflavin synthase: CTG9301_02100.
(8) Riboflavin <=> FMN. ATP + Riboflavin <=> ADP + FMN (R00549, EC 2.7.1.26). Catalysed by riboflavin kinase / FMN adenylyltransferase: CTG9301_00480.
(9) FMN <=> FAD. ATP + FMN <=> Diphosphate + FAD (R00161, EC 2.7.7.2). Catalysed by riboflavin kinase / FMN adenylyltransferase: CTG9301_00480.

KDO2-lipid A biosynthesis, Raetz pathway, LpxL-LpxM type (module M00060, partly present):
(1) UDP-N-acetyl-alpha-D-glucosamine <=> UDP-3-O-(3-hydroxytetradecanoyl)-N-acetylglucosamine. (3R)-3-Hydroxytetradecanoyl-[acyl-carrier protein] + UDP-N-acetyl-alpha-D-glucosamine <=> Acyl-carrier protein + UDP-3-O-(3-hydroxytetradecanoyl)-N-acetylglucosamine (R04567, EC 2.3.1.129). Catalysed by UDP-N-acetylglucosamine acyltransferase: CTG9301_02795.
(2) UDP-3-O-(3-hydroxytetradecanoyl)-N-acetylglucosamine <=> UDP-3-O-(3-hydroxytetradecanoyl)-D-glucosamine. UDP-3-O-(3-hydroxytetradecanoyl)-N-acetylglucosamine + H2O <=> UDP-3-O-(3-hydroxytetradecanoyl)-D-glucosamine + Acetate (R04587, EC 3.5.1.108). Catalysed by UDP-3-O-[3-hydroxymyristoyl] N-acetylglucosamine deacetylase: lpxC (CTG9301_02805).
(3) UDP-3-O-(3-hydroxytetradecanoyl)-D-glucosamine <=> UDP-2,3-bis(3-hydroxytetradecanoyl)glucosamine. UDP-3-O-(3-hydroxytetradecanoyl)-D-glucosamine + (3R)-3-Hydroxytetradecanoyl-[acyl-carrier protein] <=> UDP-2,3-bis(3-hydroxytetradecanoyl)glucosamine + Acyl-carrier protein (R04550, EC 2.3.1.191). Catalysed by UDP-3-O-[3-hydroxymyristoyl] glucosamine N-acyltransferase: lpxD (CTG9301_01250).
(4) UDP-2,3-bis(3-hydroxytetradecanoyl)glucosamine <=> Lipid X. Reaction R04549. No gene is listed for this step.
(5) UDP-2,3-bis(3-hydroxytetradecanoyl)glucosamine + Lipid X <=> Lipid A disaccharide. UDP-2,3-bis(3-hydroxytetradecanoyl)glucosamine + Lipid X <=> UDP + Lipid A disaccharide (R04606, EC 2.4.1.182). Catalysed by lipid-A-disaccharide synthase: lpxB (CTG9301_02130).
(6) Lipid A disaccharide <=> 2,3,2'3'-Tetrakis(3-hydroxytetradecanoyl)-D-glucosaminyl-1,6-beta-D-glucosamine 1,4'-bisphosphate. ATP + Lipid A disaccharide <=> ADP + 2,3,2'3'-Tetrakis(3-hydroxytetradecanoyl)-D-glucosaminyl-1,6-beta-D-glucosamine 1,4'-bisphosphate (R04657, EC 2.7.1.130). Catalysed by tetraacyldisaccharide 4'-kinase: lpxK (CTG9301_02085).
(7) 2,3,2'3'-Tetrakis(3-hydroxytetradecanoyl)-D-glucosaminyl-1,6-beta-D-glucosamine 1,4'-bisphosphate <=> 3-Deoxy-D-manno-octulosonyl-lipid IV(A). 2,3,2'3'-Tetrakis(3-hydroxytetradecanoyl)-D-glucosaminyl-1,6-beta-D-glucosamine 1,4'-bisphosphate + CMP-3-deoxy-D-manno-octulosonate <=> 3-Deoxy-D-manno-octulosonyl-lipid IV(A) + CMP (R04658, EC 2.4.99.12). Catalysed by 3-deoxy-D-manno-octulosonic-acid transferase: CTG9301_01070.
(8) 3-Deoxy-D-manno-octulosonyl-lipid IV(A) <=> KDO2-lipid IVA. 3-Deoxy-D-manno-octulosonyl-lipid IV(A) + CMP-3-deoxy-D-manno-octulosonate <=> KDO2-lipid IVA + CMP (R05074, EC 2.4.99.13). Catalysed by 3-deoxy-D-manno-octulosonic-acid transferase: CTG9301_01070.
(9) KDO2-lipid IVA <=> Lauroyl-KDO2-lipid IV(A). Dodecanoyl-[acyl-carrier protein] + KDO2-lipid IVA <=> Lauroyl-KDO2-lipid IV(A) + Acyl-carrier protein (R05146, EC 2.3.1.241). Catalysed by Kdo2-lipid IVA lauroyltransferase/acyltransferase: CTG9301_00055.
(10) Lauroyl-KDO2-lipid IV(A) <=> KDO2-lipid A. Reaction R05075. No gene is listed for this step.

Gluconeogenesis, oxaloacetate => fructose-6P (module M00003, partly present):
(1) Oxaloacetate <=> Phosphoenolpyruvate. GTP + Oxaloacetate <=> GDP + Phosphoenolpyruvate + CO2 (R00431, EC 4.1.1.32). Catalysed by phosphoenolpyruvate carboxykinase (GTP): CTG9301_03770. Alternatively: ITP + Oxaloacetate <=> IDP + Phosphoenolpyruvate + CO2 (R00726, EC 4.1.1.32). Catalysed by phosphoenolpyruvate carboxykinase (GTP): CTG9301_03770.
(2) Phosphoenolpyruvate <=> 2-Phospho-D-glycerate. Reaction R00658 (eno), as in step 5 of module M00002.
(3) 2-Phospho-D-glycerate <=> 3-Phospho-D-glycerate. Reaction R01518 (CTG9301_03830), as in step 4 of module M00002.
(4) 3-Phospho-D-glycerate <=> 3-Phospho-D-glyceroyl phosphate. Reaction R01512 (pgk), as in step 3 of module M00002.
(5) 3-Phospho-D-glyceroyl phosphate <=> D-Glyceraldehyde 3-phosphate. Reaction R01061 (CTG9301_02665), as in step 2 of module M00002.
(6) D-Glyceraldehyde 3-phosphate <=> Glycerone phosphate. Reaction R01015 (tpiA), as in step 1 of module M00002.
(7) Glycerone phosphate + D-Glyceraldehyde 3-phosphate <=> D-Fructose 1,6-bisphosphate. Reaction R01068 (CTG9301_01105), as in step 5 of module M00165.
(8) D-Fructose 1,6-bisphosphate <=> D-Fructose 6-phosphate. Reaction R00762. No gene is listed for this step.

C5 isoprenoid biosynthesis, non-mevalonate pathway (module M00096, partly present):
(1) D-Glyceraldehyde 3-phosphate + Pyruvate <=> 1-Deoxy-D-xylulose 5-phosphate. Pyruvate + D-Glyceraldehyde 3-phosphate <=> 1-Deoxy-D-xylulose 5-phosphate + CO2 (R05636, EC 2.2.1.7). Catalysed by 1-deoxy-D-xylulose-5-phosphate synthase: CTG9301_01700.
(2) 1-Deoxy-D-xylulose 5-phosphate <=> 2-C-Methyl-D-erythritol 4-phosphate. 2-C-Methyl-D-erythritol 4-phosphate + NADP+ <=> 1-Deoxy-D-xylulose 5-phosphate + NADPH + H+ (R05688, EC 1.1.1.267). Catalysed by 1-deoxy-D-xylulose-5-phosphate reductoisomerase: CTG9301_00375.
(3) 2-C-Methyl-D-erythritol 4-phosphate <=> 4-(Cytidine 5'-diphospho)-2-C-methyl-D-erythritol. 2-C-Methyl-D-erythritol 4-phosphate + CTP <=> 4-(Cytidine 5'-diphospho)-2-C-methyl-D-erythritol + Diphosphate (R05633, EC 2.7.7.60). Catalysed by 2-C-methyl-D-erythritol 4-phosphate cytidylyltransferase: ispD (CTG9301_02420).
(4) 4-(Cytidine 5'-diphospho)-2-C-methyl-D-erythritol <=> 2-Phospho-4-(cytidine 5'-diphospho)-2-C-methyl-D-erythritol. 4-(Cytidine 5'-diphospho)-2-C-methyl-D-erythritol + ATP <=> 2-Phospho-4-(cytidine 5'-diphospho)-2-C-methyl-D-erythritol + ADP (R05634, EC 2.7.1.148). Catalysed by 4-diphosphocytidyl-2-C-methyl-D-erythritol kinase: CTG9301_04270.
(5) 2-Phospho-4-(cytidine 5'-diphospho)-2-C-methyl-D-erythritol <=> 2-C-Methyl-D-erythritol 2,4-cyclodiphosphate. 2-Phospho-4-(cytidine 5'-diphospho)-2-C-methyl-D-erythritol <=> 2-C-Methyl-D-erythritol 2,4-cyclodiphosphate + CMP (R05637, EC 4.6.1.12). Catalysed by 2-C-methyl-D-erythritol 2,4-cyclodiphosphate synthase: ispF (CTG9301_02260).
(6) 2-C-Methyl-D-erythritol 2,4-cyclodiphosphate <=> 1-Hydroxy-2-methyl-2-butenyl 4-diphosphate. 2-C-Methyl-D-erythritol 2,4-cyclodiphosphate + 2 Reduced ferredoxin <=> 1-Hydroxy-2-methyl-2-butenyl 4-diphosphate + H2O + 2 Oxidized ferredoxin (R08689, EC 1.17.7.1). Catalysed by (E)-4-hydroxy-3-methylbut-2-enyl-diphosphate synthase: CTG9301_00300. Alternatively: 1-Hydroxy-2-methyl-2-butenyl 4-diphosphate + H2O + Oxidized flavodoxin <=> 2-C-Methyl-D-erythritol 2,4-cyclodiphosphate + Reduced flavodoxin (R10859, EC 1.17.7.3). Catalysed by (E)-4-hydroxy-3-methylbut-2-enyl-diphosphate synthase: CTG9301_00300.
(7) 1-Hydroxy-2-methyl-2-butenyl 4-diphosphate <=> Isopentenyl diphosphate. 1-Hydroxy-2-methyl-2-butenyl 4-diphosphate + 2 Reduced ferredoxin + 2 H+ <=> Isopentenyl diphosphate + 2 Oxidized ferredoxin + H2O (R05884, EC 1.17.7.4). Catalysed by 4-hydroxy-3-methylbut-2-en-1-yl diphosphate reductase: ispH (CTG9301_04585).
(8) Isopentenyl diphosphate <=> Dimethylallyl diphosphate. Reaction R01123. No gene is listed for this step.

Pimeloyl-ACP biosynthesis, BioC-BioH pathway, malonyl-ACP => pimeloyl-ACP (module M00572, partly present):
(1) Malonyl-[acyl-carrier protein] <=> Malonyl-[acp] methyl ester. Reaction R09543. No gene is listed for this step.
(2) Malonyl-[acp] methyl ester <=> 3-Ketoglutaryl-[acp] methyl ester. Malonyl-[acp] methyl ester + Malonyl-[acyl-carrier protein] <=> 3-Ketoglutaryl-[acp] methyl ester + CO2 + Acyl-carrier protein (R10115, EC 2.3.1.179). Catalysed by 3-oxoacyl-[acyl-carrier-protein] synthase II: CTG9301_04090.
(3) 3-Ketoglutaryl-[acp] methyl ester <=> 3-Hydroxyglutaryl-[acp] methyl ester. 3-Ketoglutaryl-[acp] methyl ester + NADPH + H+ <=> 3-Hydroxyglutaryl-[acp] methyl ester + NADP+ (R10116, EC 1.1.1.100). Catalysed by 3-oxoacyl-[acyl-carrier protein] reductase: fabG.
(4) 3-Hydroxyglutaryl-[acp] methyl ester <=> Enoylglutaryl-[acp] methyl ester. 3-Hydroxyglutaryl-[acp] methyl ester <=> Enoylglutaryl-[acp] methyl ester + H2O (R10117, EC 4.2.1.59). Catalysed by 3-hydroxyacyl-[acyl-carrier-protein] dehydratase: fabZ.
(5) Enoylglutaryl-[acp] methyl ester <=> Glutaryl-[acp] methyl ester. Enoylglutaryl-[acp] methyl ester + NADPH + H+ <=> Glutaryl-[acp] methyl ester + NADP+ (R10118, EC 1.3.1.10). Catalysed by enoyl-[acyl-carrier protein] reductase I: CTG9301_00540.
(6) Glutaryl-[acp] methyl ester <=> 3-Ketopimeloyl-[acp] methyl ester. Glutaryl-[acp] methyl ester + Malonyl-[acyl-carrier protein] <=> 3-Ketopimeloyl-[acp] methyl ester + CO2 + Acyl-carrier protein (R10119, EC 2.3.1.179). Catalysed by 3-oxoacyl-[acyl-carrier-protein] synthase II: CTG9301_04090.
(7) 3-Ketopimeloyl-[acp] methyl ester <=> 3-Hydroxypimeloyl-[acp] methyl ester. 3-Ketopimeloyl-[acp] methyl ester + NADPH + H+ <=> 3-Hydroxypimeloyl-[acp] methyl ester + NADP+ (R10120, EC 1.1.1.100). Catalysed by 3-oxoacyl-[acyl-carrier protein] reductase: fabG.
(8) 3-Hydroxypimeloyl-[acp] methyl ester <=> Enoylpimeloyl-[acp] methyl ester. 3-Hydroxypimeloyl-[acp] methyl ester <=> Enoylpimeloyl-[acp] methyl ester + H2O (R10121, EC 4.2.1.59). Catalysed by 3-hydroxyacyl-[acyl-carrier-protein] dehydratase: fabZ.
(9) Enoylpimeloyl-[acp] methyl ester <=> Pimeloyl-[acyl-carrier protein] methyl ester. Enoylpimeloyl-[acp] methyl ester + NADPH + H+ <=> Pimeloyl-[acyl-carrier protein] methyl ester + NADP+ (R10122, EC 1.3.1.10). Catalysed by enoyl-[acyl-carrier protein] reductase I: CTG9301_00540.
(10) Pimeloyl-[acyl-carrier protein] methyl ester <=> Pimeloyl-[acyl-carrier protein]. Reaction R09725. No gene is listed for this step.

Heme biosynthesis, bacteria, glutamyl-tRNA => coproporphyrin III => heme (module M00926, partly present):
(1) L-Glutamyl-tRNA(Glu) <=> (S)-4-Amino-5-oxopentanoate. Reaction R04109 (hemA), as in step 2 of module M00121.
(2) (S)-4-Amino-5-oxopentanoate <=> 5-Aminolevulinate. Reaction R02272 (CTG9301_01080), as in step 3 of module M00121.
(3) 5-Aminolevulinate <=> Porphobilinogen. Reaction R00036 (CTG9301_03345), as in step 4 of module M00121.
(4) Porphobilinogen <=> Hydroxymethylbilane. Reaction R00084 (CTG9301_01535), as in step 5 of module M00121.
(5) Hydroxymethylbilane <=> Uroporphyrinogen III. Reaction R03165 (hemD), as in step 6 of module M00121.
(6) Uroporphyrinogen III <=> Coproporphyrinogen III. Reaction R03197 (hemE), as in step 7 of module M00121.
(7) Coproporphyrinogen III <=> Coproporphyrin III. Coproporphyrinogen III + 3 Oxygen <=> Coproporphyrin III + 3 Hydrogen peroxide (R04178, EC 1.3.3.15). Catalysed by protoporphyrinogen/coproporphyrinogen III oxidase: CTG9301_03955.
(8) Coproporphyrin III <=> Fe-coproporphyrin III. Fe-coproporphyrin III + 2 H+ <=> Coproporphyrin III + Fe2+ (R11329, EC 4.99.1.9). Catalysed by protoporphyrin/coproporphyrin ferrochelatase: hemH.
(9) Fe-coproporphyrin III <=> Heme. Reaction R11522. No gene is listed for this step.

Lysine biosynthesis, DAP aminotransferase pathway, aspartate => lysine (module M00527, partly present):
(1) L-Aspartate <=> 4-Phospho-L-aspartate. ATP + L-Aspartate <=> ADP + 4-Phospho-L-aspartate (R00480, EC 2.7.2.4). Catalysed by aspartate kinase: CTG9301_01875.
(2) 4-Phospho-L-aspartate <=> L-Aspartate 4-semialdehyde. L-Aspartate 4-semialdehyde + Orthophosphate + NADP+ <=> 4-Phospho-L-aspartate + NADPH + H+ (R02291, EC 1.2.1.11). Catalysed by aspartate-semialdehyde dehydrogenase: CTG9301_01880.
(3) L-Aspartate 4-semialdehyde <=> (2S,4S)-4-Hydroxy-2,3,4,5-tetrahydrodipicolinate. L-Aspartate 4-semialdehyde + Pyruvate <=> (2S,4S)-4-Hydroxy-2,3,4,5-tetrahydrodipicolinate + H2O (R10147, EC 4.3.3.7). Catalysed by 4-hydroxy-tetrahydrodipicolinate synthase: CTG9301_01870.
(4) (2S,4S)-4-Hydroxy-2,3,4,5-tetrahydrodipicolinate <=> 2,3,4,5-Tetrahydrodipicolinate. 2,3,4,5-Tetrahydrodipicolinate + NAD+ + H2O <=> (2S,4S)-4-Hydroxy-2,3,4,5-tetrahydrodipicolinate + NADH + H+ (R04198, EC 1.17.1.8). Catalysed by 4-hydroxy-tetrahydrodipicolinate reductase: CTG9301_01885. Alternatively: 2,3,4,5-Tetrahydrodipicolinate + NADP+ + H2O <=> (2S,4S)-4-Hydroxy-2,3,4,5-tetrahydrodipicolinate + NADPH + H+ (R04199, EC 1.17.1.8). Catalysed by 4-hydroxy-tetrahydrodipicolinate reductase: CTG9301_01885.
(5) 2,3,4,5-Tetrahydrodipicolinate <=> LL-2,6-Diaminoheptanedioate. LL-2,6-Diaminoheptanedioate + 2-Oxoglutarate <=> 2,3,4,5-Tetrahydrodipicolinate + L-Glutamate + H2O (R07613, EC 2.6.1.83). Catalysed by LL-diaminopimelate aminotransferase: CTG9301_02020.
(6) LL-2,6-Diaminoheptanedioate <=> meso-2,6-Diaminoheptanedioate (R02735, EC 5.1.1.7). Catalysed by diaminopimelate epimerase: dapF (CTG9301_02235).
(7) meso-2,6-Diaminoheptanedioate <=> L-Lysine. Reaction R00451. No gene is listed for this step.

Pyrimidine deoxyribonucleotide biosynthesis, UDP => dTTP (module M00938, partly present):
(1) UDP <=> dUDP. Reaction R02018 (CTG9301_04405, CTG9301_04410), as in step 7 of module M00053.
(2) dUDP <=> dUTP. Reaction R02331 (ndk), as in step 8 of module M00053.
(3) dUTP <=> dUMP. dUTP + H2O <=> dUMP + Diphosphate (R02100, EC 3.6.1.23). Catalysed by dUTP diphosphatase: dut (CTG9301_01500).
(4) dUMP <=> dTMP. Reaction R02101 or R06613. No gene is listed for this step.
(5) dTMP <=> dTDP. ATP + dTMP <=> ADP + dTDP (R02094, EC 2.7.4.9). Catalysed by dTMP kinase: tmk (CTG9301_00970).
(6) dTDP <=> dTTP. ATP + dTDP <=> ADP + dTTP (R02093, EC 2.7.4.6). Catalysed by nucleoside-diphosphate kinase: ndk.

Adenine ribonucleotide degradation, AMP => Urate (module M00958, partly present):
(1) AMP <=> IMP. Reaction R00181. No gene is listed for this step.
(2) IMP <=> Inosine. IMP + H2O <=> Inosine + Orthophosphate (R01126, EC 3.1.3.5). Catalysed by 5'/3'-nucleotidase: surE (CTG9301_01120).
(3) From the substrate of step 1: AMP <=> Adenosine. AMP + H2O <=> Adenosine + Orthophosphate (R00183, EC 3.1.3.5). Catalysed by 5'/3'-nucleotidase: surE.
(4) Adenosine <=> Inosine. Adenosine + H2O <=> Inosine + Ammonia (R01560, EC 3.5.4.4). Catalysed by purine-nucleoside/S-methyl-5'-thioadenosine phosphorylase / adenosine deaminase: CTG9301_00295.
(5) Inosine <=> Hypoxanthine. Inosine + Orthophosphate <=> Hypoxanthine + alpha-D-Ribose 1-phosphate (R01863, EC 2.4.2.1). Catalysed by purine-nucleoside/S-methyl-5'-thioadenosine phosphorylase / adenosine deaminase: CTG9301_00295.
(6) Hypoxanthine <=> Xanthine. Reaction R01768 or R01769. No gene is listed for this step.
(7) Xanthine <=> Urate. Reaction R02103 or R02107. No gene is listed for this step.

C10-C20 isoprenoid biosynthesis, bacteria (module M00364, partly present):
(1) Dimethylallyl diphosphate + Isopentenyl diphosphate <=> Geranyl diphosphate. Dimethylallyl diphosphate + Isopentenyl diphosphate <=> Diphosphate + Geranyl diphosphate (R01658, EC 2.5.1.1). Catalysed by geranylgeranyl diphosphate synthase, type II: CTG9301_03315.
(2) Geranyl diphosphate + Isopentenyl diphosphate <=> trans,trans-Farnesyl diphosphate. Geranyl diphosphate + Isopentenyl diphosphate <=> Diphosphate + trans,trans-Farnesyl diphosphate (R02003, EC 2.5.1.10). Catalysed by geranylgeranyl diphosphate synthase, type II: CTG9301_03315.
(3) trans,trans-Farnesyl diphosphate + Isopentenyl diphosphate <=> Geranylgeranyl diphosphate. trans,trans-Farnesyl diphosphate + Isopentenyl diphosphate <=> Diphosphate + Geranylgeranyl diphosphate (R02061, EC 2.5.1.29). Catalysed by geranylgeranyl diphosphate synthase, type II: CTG9301_03315.

CMP-KDO biosynthesis, ribulose-5P => CMP-KDO (module M00063, partly present):
(1) D-Ribulose 5-phosphate <=> D-Arabinose 5-phosphate. D-Arabinose 5-phosphate <=> D-Ribulose 5-phosphate (R01530, EC 5.3.1.13). Catalysed by arabinose-5-phosphate isomerase: CTG9301_02065.
(2) D-Arabinose 5-phosphate <=> 3-Deoxy-D-manno-octulosonate 8-phosphate. 3-Deoxy-D-manno-octulosonate 8-phosphate + Orthophosphate <=> Phosphoenolpyruvate + D-Arabinose 5-phosphate + H2O (R03254, EC 2.5.1.55). Catalysed by 2-dehydro-3-deoxyphosphooctonate aldolase (KDO 8-P synthase): CTG9301_03465.
(3) 3-Deoxy-D-manno-octulosonate 8-phosphate <=> 3-Deoxy-D-manno-octulosonate. Reaction R03350. No gene is listed for this step.
(4) 3-Deoxy-D-manno-octulosonate <=> CMP-3-deoxy-D-manno-octulosonate. CTP + 3-Deoxy-D-manno-octulosonate <=> Diphosphate + CMP-3-deoxy-D-manno-octulosonate (R03351, EC 2.7.7.38). Catalysed by 3-deoxy-manno-octulosonate cytidylyltransferase (CMP-KDO synthetase): CTG9301_00940.

C1-unit interconversion, prokaryotes (module M00140, partly present):
(1) Tetrahydrofolate <=> 5,10-Methylenetetrahydrofolate. 5,10-Methylenetetrahydrofolate + Glycine + H2O <=> Tetrahydrofolate + L-Serine (R00945, EC 2.1.2.1). Catalysed by glycine hydroxymethyltransferase: CTG9301_02245.
(2) 5,10-Methylenetetrahydrofolate <=> 5,10-Methenyltetrahydrofolate. 5,10-Methylenetetrahydrofolate + NADP+ <=> 5,10-Methenyltetrahydrofolate + NADPH (R01220, EC 1.5.1.5). Catalysed by methylenetetrahydrofolate dehydrogenase (NADP+) / methenyltetrahydrofolate cyclohydrolase: CTG9301_00410.
(3) 5,10-Methenyltetrahydrofolate <=> 10-Formyltetrahydrofolate. 5,10-Methenyltetrahydrofolate + H2O <=> 10-Formyltetrahydrofolate + H+ (R01655, EC 3.5.4.9). Catalysed by methylenetetrahydrofolate dehydrogenase (NADP+) / methenyltetrahydrofolate cyclohydrolase: CTG9301_00410.
(4) 10-Formyltetrahydrofolate <=> Tetrahydrofolate. Reaction R00943. No gene is listed for this step.

Adenine ribonucleotide biosynthesis, IMP => ADP,ATP (module M00049, partly present):
(1) IMP <=> N6-(1,2-Dicarboxyethyl)-AMP. Reaction R01135. No gene is listed for this step.
(2) N6-(1,2-Dicarboxyethyl)-AMP <=> AMP. Reaction R01083. No gene is listed for this step.
(3) AMP <=> ADP. ATP + AMP <=> 2 ADP (R00127, EC 2.7.4.3). Catalysed by adenylate kinase: adk (CTG9301_00660).
(4) ADP <=> ATP. ATP + NDP <=> ADP + Nucleoside triphosphate (R00331, EC 2.7.4.6). Catalysed by nucleoside-diphosphate kinase: ndk.

Guanine ribonucleotide biosynthesis, IMP => GDP,GTP (module M00050, partly present):
(1) IMP <=> Xanthosine 5'-phosphate. Reaction R01130. No gene is listed for this step.
(2) Xanthosine 5'-phosphate <=> GMP. Reaction R01230 or R01231. No gene is listed for this step.
(3) GMP <=> GDP. ATP + GMP <=> ADP + GDP (R00332, EC 2.7.4.8). Catalysed by guanylate kinase: gmk (CTG9301_00160).
(4) GDP <=> GTP. ATP + GDP <=> ADP + GTP (R00330, EC 2.7.4.6). Catalysed by nucleoside-diphosphate kinase: ndk.

Triacylglycerol biosynthesis (module M00089, partly present):
(1) sn-Glycerol 3-phosphate <=> 1-Acyl-sn-glycerol 3-phosphate. sn-Glycerol 3-phosphate + Acyl-CoA <=> 1-Acyl-sn-glycerol 3-phosphate + CoA (R00851, EC 2.3.1.15). Catalysed by glycerol-3-phosphate O-acyltransferase: CTG9301_04290.
(2) 1-Acyl-sn-glycerol 3-phosphate <=> Phosphatidate. Phosphatidate + CoA <=> 1-Acyl-sn-glycerol 3-phosphate + Acyl-CoA (R02241, EC 2.3.1.51). Catalysed by 1-acyl-sn-glycerol-3-phosphate acyltransferase: CTG9301_02375, CTG9301_04115.
(3) Phosphatidate <=> 1,2-Diacyl-sn-glycerol. Reaction R02239. No gene is listed for this step.
(4) 1,2-Diacyl-sn-glycerol <=> Triacylglycerol. Reaction R02251. No gene is listed for this step.

Lipoic acid biosynthesis, plants and bacteria, octanoyl-ACP => dihydrolipoyl-E2/H (module M00881, partly present):
(1) Octanoyl-[acp] <=> [Lipoyl-carrier protein E2]-N6-octanoyl-L-lysine. Reaction R12427. No gene is listed for this step.
(2) [Lipoyl-carrier protein E2]-N6-octanoyl-L-lysine <=> Enzyme N6-(dihydrolipoyl)lysine. [Lipoyl-carrier protein E2]-N6-octanoyl-L-lysine + [Fe-S] cluster scaffold protein carrying a [4Fe-4S]2+ cluster + 2 S-Adenosyl-L-methionine + 2 Reduced [2Fe-2S] ferredoxin + 8 H+ <=> Enzyme N6-(dihydrolipoyl)lysine + [Fe-S] cluster scaffold protein + 2 Hydrogen sulfide + 4 Fe2+ + 2 L-Methionine + 2 5'-Deoxyadenosine + 2 Oxidized [2Fe-2S] ferredoxin (R12423, EC 2.8.1.8). Catalysed by lipoyl synthase: CTG9301_02940.
(3) From the substrate of step 1: Octanoyl-[acp] <=> [Glycine cleavage system H]-N6-octanoyl-L-lysine. Reaction R12428. No gene is listed for this step.
(4) [Glycine cleavage system H]-N6-octanoyl-L-lysine <=> Dihydrolipoylprotein. [Glycine cleavage system H]-N6-octanoyl-L-lysine + [Fe-S] cluster scaffold protein carrying a [4Fe-4S]2+ cluster + 2 S-Adenosyl-L-methionine + 2 Reduced [2Fe-2S] ferredoxin + 8 H+ <=> Dihydrolipoylprotein + [Fe-S] cluster scaffold protein + 2 Hydrogen sulfide + 4 Fe2+ + 2 L-Methionine + 2 5'-Deoxyadenosine + 2 Oxidized [2Fe-2S] ferredoxin (R12424, EC 2.8.1.8). Catalysed by lipoyl synthase: CTG9301_02940.

Guanine ribonucleotide degradation, GMP => Urate (module M00959, partly present):
(1) GMP <=> Guanosine. GMP + H2O <=> Guanosine + Orthophosphate (R01227, EC 3.1.3.5). Catalysed by 5'/3'-nucleotidase: surE.
(2) Guanosine <=> Guanine. Guanosine + Orthophosphate <=> Guanine + alpha-D-Ribose 1-phosphate (R02147, EC 2.4.2.1). Catalysed by purine-nucleoside/S-methyl-5'-thioadenosine phosphorylase / adenosine deaminase: CTG9301_00295.
(3) Guanine <=> Xanthine. Reaction R01676. No gene is listed for this step.
(4) Xanthine <=> Urate. Reaction R02103 or R02107. No gene is listed for this step.

Further reactions:
- 5'-Methylthioadenosine <=> S-Methyl-5-thio-D-ribose 1-phosphate. 5'-Methylthioadenosine + Orthophosphate <=> Adenine + S-Methyl-5-thio-D-ribose 1-phosphate (R01402, EC 2.4.2.28). Catalysed by purine-nucleoside/S-methyl-5'-thioadenosine phosphorylase / adenosine deaminase: CTG9301_00295.
- trans-Anhydromevalonate 5-phosphate <=> Isopentenyl phosphate. trans-Anhydromevalonate 5-phosphate <=> Isopentenyl phosphate + CO2 (R12895, EC 4.1.1.126). Catalysed by flavin prenyltransferase: CTG9301_01130.
- D-Fructose 6-phosphate <=> D-Fructose 1,6-bisphosphate. ATP + D-Fructose 6-phosphate <=> ADP + D-Fructose 1,6-bisphosphate (R00756, EC 2.7.1.11). Catalysed by 6-phosphofructokinase 1: CTG9301_01055.
- Glycine <=> Ammonia. Glycine + Tetrahydrofolate + NAD+ <=> 5,10-Methylenetetrahydrofolate + Ammonia + CO2 + NADH + H+ (R01221, EC 1.4.1.27). Catalysed by dihydrolipoyl dehydrogenase: CTG9301_02935; glycine cleavage system H protein: CTG9301_01445.
- Demethylmenaquinol <=> Menaquinol. Demethylmenaquinol + S-Adenosyl-L-methionine <=> Menaquinol + S-Adenosyl-L-homocysteine (R09736, EC 2.1.1.163). Catalysed by demethylmenaquinone methyltransferase / 2-methoxy-6-polyprenyl-1,4-benzoquinol methylase: ubiE (CTG9301_02225).
- 4-Hydroxybenzoate + all-trans-Polyprenyl diphosphate <=> 4-Hydroxy-3-polyprenylbenzoate. all-trans-Polyprenyl diphosphate + 4-Hydroxybenzoate <=> 4-Hydroxy-3-polyprenylbenzoate + Diphosphate (R05000, EC 2.5.1.39). Catalysed by 4-hydroxybenzoate polyprenyltransferase: ubiA (CTG9301_01125).
- 4-Hydroxy-3-polyprenylbenzoate <=> 2-Polyprenylphenol. 2-Polyprenylphenol + CO2 <=> 4-Hydroxy-3-polyprenylbenzoate (R04985, EC 4.1.1.98). Catalysed by flavin prenyltransferase: CTG9301_01130.
- 2-Methoxy-6-all-trans-polyprenyl-1,4-benzoquinol <=> 5-Methoxy-2-methyl-3-(all-trans-polyprenyl)benzene-1,4-diol. S-Adenosyl-L-methionine + 2-Methoxy-6-all-trans-polyprenyl-1,4-benzoquinol <=> S-Adenosyl-L-homocysteine + 5-Methoxy-2-methyl-3-(all-trans-polyprenyl)benzene-1,4-diol (R09737, EC 2.1.1.201). Catalysed by demethylmenaquinone methyltransferase / 2-methoxy-6-polyprenyl-1,4-benzoquinol methylase: ubiE.
- 4-Methyl-2-oxopentanoate + Thiamin diphosphate <=> 3-Methyl-1-hydroxybutyl-ThPP + CO2 (R07601, EC 1.2.4.4). Catalysed by 2-oxoisovalerate dehydrogenase E1 component: CTG9301_01750.
- 3-Methyl-1-hydroxybutyl-ThPP + Enzyme N6-(lipoyl)lysine <=> [Dihydrolipoyllysine-residue (2-methylpropanoyl)transferase] S-(3-methylbutanoyl)dihydrolipoyllysine + Thiamin diphosphate (R07602, EC 1.2.4.4). Catalysed by 2-oxoisovalerate dehydrogenase E1 component: CTG9301_01750.
- D-Mannose 6-phosphate <=> D-Mannose 1-phosphate (R01818, EC 5.4.2.8). Catalysed by phosphomannomutase: CTG9301_01515.
- Oxaloacetate <=> L-Aspartate. L-Aspartate + 2-Oxoglutarate <=> Oxaloacetate + L-Glutamate (R00355, EC 2.6.1.1). Catalysed by aspartate aminotransferase: CTG9301_03365.
- Anthraniloyl-CoA <=> 2-Methylquinolin-4-ol. Anthraniloyl-CoA + 2 Malonyl-CoA <=> 2-Methylquinolin-4-ol + 3 CO2 + 3 CoA (R12049, EC 2.3.1.-). Catalysed by acyl carrier protein: acpP (CTG9301_01215).
- Indoleglycerol phosphate <=> Indole. Indoleglycerol phosphate <=> Indole + D-Glyceraldehyde 3-phosphate (R02340, EC 4.2.1.20). Catalysed by tryptophan synthase alpha chain: CTG9301_00880; tryptophan synthase beta chain: CTG9301_00875.
- Pimeloyl-[acyl-carrier protein] <=> 8-Amino-7-oxononanoate. Pimeloyl-[acyl-carrier protein] + L-Alanine <=> 8-Amino-7-oxononanoate + Acyl-carrier protein + CO2 (R10124, EC 2.3.1.47). Catalysed by 8-amino-7-oxononanoate synthase: CTG9301_04125.
- Pimeloyl-CoA <=> 8-Amino-7-oxononanoate. Pimeloyl-CoA + L-Alanine <=> 8-Amino-7-oxononanoate + CoA + CO2 (R03210, EC 2.3.1.47). Catalysed by 8-amino-7-oxononanoate synthase: CTG9301_04125.
- Starch <=> Maltodextrin. Starch + n H2O <=> (n+1) Maltodextrin (R11261, EC 3.2.1.68). Catalysed by isoamylase: CTG9301_00225.
- 3-[(1-Carboxyvinyl)oxy]benzoate <=> 6-Amino-6-deoxyfutalosine. S-Adenosyl-L-methionine + 3-[(1-Carboxyvinyl)oxy]benzoate + H2O <=> 6-Amino-6-deoxyfutalosine + L-Methionine + HCO3- (R10667, EC 2.5.1.120). Catalysed by aminodeoxyfutalosine synthase: CTG9301_02215.
- Dehypoxanthine futalosine <=> Cyclic dehypoxanthine futalosine. Dehypoxanthine futalosine + S-Adenosyl-L-methionine <=> Cyclic dehypoxanthine futalosine + 5'-Deoxyadenosine + L-Methionine (R08588, EC 1.21.98.1). Catalysed by cyclic dehypoxanthinyl futalosine synthase: CTG9301_04075.
- Indoleglycerol phosphate <=> L-Tryptophan. L-Serine + Indoleglycerol phosphate <=> L-Tryptophan + D-Glyceraldehyde 3-phosphate + H2O (R02722, EC 4.2.1.20). Catalysed by tryptophan synthase alpha chain: CTG9301_00880; tryptophan synthase beta chain: CTG9301_00875.
- (2R)-3-Sulfolactate <=> 3-Sulfopyruvate. (2R)-3-Sulfolactate + NAD+ <=> 3-Sulfopyruvate + NADH + H+ (R07136, EC 1.1.1.37). Catalysed by malate dehydrogenase: CTG9301_01945.
